Organism: Brevundimonas bacteroides DSM 4726
Category: Metabolite Pathway / Metabolic
Propagated by homology from SMP0002055

Summary
This pathway demonstrate the biosynthesis of thiazole moiety in E.coli K-12 strain and Salmonella enterica serovar Typhimurium. L-Tyrosine is generated from tyrosine biosynthesis. With S-Adenosylmethionine and NADPH, L-Tyrosine can be catalyzed into four different small molecules: 4-methylcatechol, dehydroglycine, 5'-deoxyadenosine and L-methionine as well as NADP by dehydroglycine synthase (encoded by thiH gene). Meanwhile, 1-deoxyxylulose-5-phosphate synthase (encoded by dxs gene) catalyzes pyruvic acid and D-Glyceraldehyde 3-phosphate into 1-Deoxy-D-xylulose 5-phosphate. The final reaction of the pathway is facilitated by thiazole synthase (encoded by thiG and thiH), which require a thiocarboxy-[ThiS-Protein], 1-deoxy-D-xylulose 5-phosphate and 2-iminoacetate to form 2-((2R,5Z)-2-Carboxy-4-methylthiazol-5(2H)-ylidene)ethyl phosphate for Thiamin Diphosphate Biosynthesis, as well as a ThiS sulfur-carrier protein and water.

Pathway: Thiazole Biosynthesis I (SMP0471282)